Cardiolipin Biosynthesis CL(14:0/i-15:0/18:2(9Z,11Z)/i-19:0) (SMP0203370)

Organism: Homo sapiens
Category: Metabolite Pathway / Metabolic

Reactions among these elements
1. Dihydroxyacetone phosphate + NADH => Glycerol 3-phosphate + NAD; enzyme: Glycerol-3-phosphate dehydrogenase [NAD(+)], cytoplasmic (GPD1)
2. Tetradecanoyl-CoA  + Glycerol 3-phosphate => Coenzyme A + LysoPA(14:0/0:0); enzyme: Glycerol-3-phosphate acyltransferase (GPAM), glycerol-3-phosphate acyltransferase

Proteins
Glycerol-3-phosphate dehydrogenase [NAD(+)], cytoplasmic (GPD1, P21695); 1-Acyl-sn-glycerol-3-phosphate acyltransferase epsilon (AGPAT5, Q9NUQ2); Phosphatidate cytidylyltransferase 2 (CDS2, O95674); CDP-diacylglycerol--glycerol-3-phosphate 3-phosphatidyltransferase, mitochondrial (PGS1, Q32NB8); Phosphatidylglycerophosphatase and protein-tyrosine phosphatase 1 (PTPMT1, Q8WUK0); Cardiolipin synthase (CRLS1, Q9UJA2); Glycerol-3-phosphate acyltransferase

Genes in the diagram
GPAM

Metabolites
CDP-DG(18:2(9Z,11Z)/i-19:0); Coenzyme A; Cytidine monophosphate; Cytidine triphosphate; Dihydroxyacetone phosphate; Glycerol 3-phosphate; Hydrogen Ion; Isopentadecanoyl-CoA; LysoPA(14:0/0:0); NAD; NADH; PA(14:0/i-15:0); PG(16:0/16:0); Phosphate; Pyrophosphate; Tetradecanoyl-CoA ; Water

Description
Cardiolipin (CL) is an important component of the inner mitochondrial membrane where it constitutes about 20% of the total lipid composition. It is essential for the optimal function of numerous enzymes that are involved in mitochondrial energy metabolism (Wikipedia). Cardiolipin biosynthesis occurs mainly in the mitochondria, but there also exists an alternative synthesis route for CDP-diacylglycerol that takes place in the endoplasmic reticulum. This second route may supplement this pathway. All membrane-localized enzymes are coloured dark green in the image. First, dihydroxyacetone phosphate (or glycerone phosphate) from glycolysis is used by the cytosolic enzyme glycerol-3-phosphate dehydrogenase [NAD(+)] to synthesize sn-glycerol 3-phosphate. Second, the mitochondrial outer membrane enzyme glycerol-3-phosphate acyltransferase esterifies an acyl-group to the sn-1 position of sn-glycerol 3-phosphate to form 1-acyl-sn-glycerol 3-phosphate (lysophosphatidic acid or LPA). Third, the enzyme 1-acyl-sn-glycerol-3-phosphate acyltransferase converts LPA into phosphatidic acid (PA or 1,2-diacyl-sn-glycerol 3-phosphate) by esterifying an acyl-group to the sn-2 position of the glycerol backbone. PA is then transferred to the inner mitochondrial membrane to continue cardiolipin synthesis. Fourth, magnesium-dependent phosphatidate cytidylyltransferase catalyzes the conversion of PA into CDP-diacylglycerol. Fifth, CDP-diacylglycerol--glycerol-3-phosphate 3-phosphatidyltransferase synthesizes phosphatidylglycerophosphate (PGP). Sixth, phosphatidylglycerophosphatase and protein-tyrosine phosphatase dephosphorylates PGP to form phosphatidylglycerol (PG). Last, cardiolipin synthase catalyzes the synthesis of cardiolipin by transferring a phosphatidyl group from a second CDP-diacylglycerol to PG. It requires a divalent metal cation cofactor.

References
PMID 16678169, PMID 21173190, PMID 22409430, PMID 18238778, PMID 24549054, PMID 7772607, PMID 14702039, PMID 17974005